Zeatin biosynthesis in Pseudomonas stutzeri CCUG 29243
Subsystem of Path2Models BMID000000142115, a genome-scale metabolic model of Pseudomonas stutzeri CCUG 29243. It holds 1 reaction and 1 gene.
The model assigns no subsystems; reactions are grouped by the KEGG pathway of their KEGG reaction, so a group may be only a fragment of its pathway. Arrows are two-way because the pipeline did not curate directions.

reaction | equation | compartment | EC | gene rule | PMID
delta2-isopentenyl-diphosphate:tRNA isopentenyltransferase | Dimethylallyl diphosphate + polynucleotide ⇌ diphosphate(3-) + tRNA containing 6-isopentenyladenosine | intracellular | 2.5.1.75, 2.5.1.8 | A458_03105 | -